AGORA2 Enterococcus faecalis B1586, a genome-scale metabolic model of Enterococcus faecalis B1586: subsystems with one or two reactions

Benzoate degradation
- 2-Hydroxymuconate <-> 4-Oxalocrotonate in the cytosol. 4-oxalocrotonate tautomerase (EC 5.3.2.6), encoded by S99_RS06915.
- 2-Carboxy-2,5-dihydro-5-oxofuran-2-acetate + H+ -> 5-Oxo-4,5-dihydrofuran-2-acetate + CO2 in the cytosol. 4-carboxymuconolactone decarboxylase (EC 4.1.1.44), encoded by S99_RS07550.

Vitamin B6 metabolism
- H2O + O-Phospho-4-hydroxy-L-threonine -> 4-Hydroxy-L-threonine + phosphate in the cytosol. 4-Hydroxy-L-threonine synthase (EC 4.2.3.1), encoded by S99_RS05025.
- ATP + Pyridoxal -> ADP + H+ + Pyridoxal 5-phosphate in the cytosol. Pyridoxal Kinase (EC 2.7.1.35), no gene assigned.

Aminobenzoate degradation
- 4-nitrophenyl phosphate(2-) + H2O -> H+ + phosphate + 4-Hydroxynitrobenzene, p-Nitrophenol in the cytosol. 4-Nitrophenyl phosphate phosphohydrolase (EC 3.1.3.1, 3.1.3.2, 3.1.3.41), encoded by S99_RS07800.

Ascorbate and aldarate metabolism
- L-ascorbate-6-phosphate + H2O -> 3-keto-L-gulonate-6-phosphate + H+ in the cytosol. L-ascorbate 6-phosphate lactonase (EC 3.1.1.-), encoded by S99_RS14905.

Beta-alanine metabolism
- L-aspartate + H+ -> beta-alanine + CO2 in the cytosol. Aspartate 1-Decarboxylase (EC 4.1.1.11, 4.1.1.15), encoded by 1157345.3.2820.peg.

Biotin metabolism
- Holocarboxylase (biotin covalent bound to Lys residue of apoC) + ATP + Bicarbonate -> ADP + Carboxybiotin-carboxyl-carrier protein + H+ + phosphate in the cytosol. biotin-carboxyl-carrier-protein:carbon-dioxide ligase (ADP-forming), encoded by S99_RS07000 and unknown gene and S99_RS09035 and S99_RS07010.

Nucleotide sugar metabolism
- dTTP + D-Glucose 1-phosphate + H+ -> dTDP-glucose(2-) + Diphosphate in the cytosol. Glucose-1-Phosphate Thymidylyltransferase (EC 2.7.7.24), encoded by S99_RS04200.
- dTDP-glucose(2-) -> dTDP-4-dehydro-6-deoxy-alpha-D-glucose(2-) + H2O in the cytosol. DTDPglucose 4, 6-Dehydratase (EC 4.2.1.46), encoded by S99_RS04105 or S99_RS04190.

Heparan sulfate degradation
- H2O + Lactulose -> D-Fructose + D-Galactose in the cytosol. B-galactosidase (Lactulose), encoded by 1157345.3.1821_15.peg or 1157345.3.2814_15.peg or 1157345.3.438_12.peg.

tRNA Charging
- L-Glutamyl-tRNA(Glu) + H+ + NADPH -> L-Glutamate 1-semialdehyde + NADP+ + tRNA (Glu) in the cytosol. glutamyl-tRNA reductase (EC 1.2.1.70), no gene assigned.
- ATP + L-glutamate + tRNA (Glu) -> AMP + L-Glutamyl-tRNA(Glu) + Diphosphate in the cytosol. Glutamyl-tRNA synthetase (EC 6.1.1.17), encoded by S99_RS09720.

Tetrahydrobiopterin metabolism
- GTP + H2O -> 7,8-dihydroneopterin 3-triphosphate(4-) + Formate + H+ in the cytosol. GTP Cyclohydrolase I (EC 3.5.4.16), encoded by 1157345.3.1016_1.peg.

Miscellaneous
- CO2 + H2O <-> H+ + Bicarbonate in the cytosol. Carboxylic Acid Dissociation (EC 4.2.1.1), no gene assigned.

Selenoamino acid metabolism
- H2O + selenomethionine <-> 2-Oxobutanoate + Methaneselenol + Ammonium in the cytosol. Cystathionine Gamma-Lyase (EC 4.4.1.1), encoded by 1157345.3.1315.peg.
- ATP + H2O + Selenide -> AMP + phosphate + Selenophosphate in the cytosol. Selenophosphate Synthase (EC 2.7.9.3), encoded by S99_RS05555.

Biosynthesis of siderophore group nonribosomal peptides
- H2O + Isochorismate -> 2,3-Dihydro-2,3-dihydroxybenzoate + Pyruvate in the cytosol. isochorismatase (EC 3.3.2.1), encoded by S99_RS08360.

Unassigned
- H+ + Oxaloacetate -> CO2 + Pyruvate in the cytosol. Oxaloacetate Decarboxylase (EC 1.1.1.38, 1.1.1.40, 4.1.1.-, 4.1.1.3), encoded by S99_RS09440 or S99_RS09480 or S99_RS09475 or S99_RS09435.
- ATP + D-glycerate -> 3-Phospho-D-glycerate + ADP + H+ in the cytosol. ATP:(R)-Glycerate 3-Phosphotransferase Ec:2.7.1.31, encoded by S99_RS05915.

Oxidative phosphorylation
- H2O + Diphosphate -> H+ + 2 phosphate in the cytosol. Inorganic Diphosphatase (EC 3.6.1.1), encoded by S99_RS17255.

Lipoate metabolism
- ATP + Lipoate <-> lipoyl-AMP(1-) + Diphosphate in the cytosol. RE1944 (EC 2.3.1.65), encoded by S99_RS06350 or S99_RS12545.

Lipopolysaccharide biosynthesis
- dTDP-4-dehydro-6-deoxy-L-mannose(2-) + H+ + NADPH <-> dTDP-L-rhamnose + NADP+ in the cytosol. dTDP-4-dehydrorhamnose reductase, reversible (EC 1.1.1.133), encoded by S99_RS04185.

Others
- H2O + Peptide-L-methionine + Oxidized thioredoxin <-> Peptide-L-methionine (R)-S-oxide + Reduced thioredoxin in the cytosol. Peptide-methionine thioredoxin-disulfide S-oxidoreductase, encoded by S99_RS08690.

Sulfur metabolism
- H+ + NADPH + Oxidized thioredoxin <-> NADP+ + Reduced thioredoxin in the cytosol. Thioredoxin reductase (EC 1.8.1.9), encoded by S99_RS07120 or S99_RS15950.